Phosphatidylcholine Biosynthesis PC(20:4(8Z,11Z,14Z,17Z)/18:3(6Z,9Z,12Z)) (SMP0014746, PW015617)

Organism: Homo sapiens
Category: Metabolic

Summary:
Phosphatidylcholines (PC) are a class of phospholipids that incorporate a phosphocholine headgroup into a diacylglycerol backbone. They are the most abundant phospholipid in eukaryotic cell membranes and has both structural and signalling roles. In eukaryotes, there exist two phosphatidylcholine biosynthesis pathways: the Kennedy pathway and the methylation pathway. The Kennedy pathway begins with the direct phosphorylation of free choline into phosphocholine followed by conversion into CDP-choline and subsequently phosphatidylcholine. It is the major synthesis route in animals. The methylation pathway involves the 3 successive methylations of phosphatidylethanolamine to form phosphatidylcholine. The first reaction of the Kennedy pathway involves the cytosol-localized enzyme choline/ethanolamine kinase catalyzing the conversion of choline into phosphocholine. Second, choline-phosphate cytidylyltransferase, localized to the endoplasmic reticulum membrane, catalyzes the conversion of phosphocholine to CDP-choline. Last, choline/ethanolaminephosphotransferase catalyzes phosphatidylcholine biosynthesis from CDP-choline. It requires either magnesium or manganese ions as cofactors. A parallel Kennedy pathway forms phosphatidylethanolamine from ethanolamine - the only difference being a different enzyme, ethanolamine-phosphate cytidylyltransferase, catalyzing the second step. Phosphatidylethanolamine is also synthesized from phosphatidylserine in the mitochondrial membrane by phosphatidylserine decarboxylase. Phosphatidylethanolamine funnels into the methylation pathway in which phosphatidylethanolamine N-methyltransferase (PEMT) then catalyzes three sequential N-methylation steps to convert phosphatidylethanolamine to phosphatidylcholine. PEMT uses S-adenosyl-L-methionine as a methyl donor.

Steps:
1. Ethanolamine + Adenosine triphosphate => Adenosine diphosphate + Hydrogen Ion + O-Phosphoethanolamine; catalysed by Choline kinase alpha (CHKA); EC 2.7.1.82
2. Cytidine triphosphate + O-Phosphoethanolamine => CDP-Ethanolamine + Pyrophosphate; catalysed by Ethanolamine-phosphate cytidylyltransferase (PCYT2); EC 2.7.7.14
3. CDP-Ethanolamine + DG(20:4(8Z,11Z,14Z,17Z)/18:3(6Z,9Z,12Z)/0:0) => Cytidine monophosphate + PE(20:4(8Z,11Z,14Z,17Z)/18:3(6Z,9Z,12Z)); catalysed by Choline/ethanolaminephosphotransferase 1 (CEPT1)
4. PE(20:4(8Z,11Z,14Z,17Z)/18:3(6Z,9Z,12Z)) + S-Adenosylmethionine => S-Adenosylhomocysteine + PE-NMe(20:4(8Z,11Z,14Z,17Z)/18:3(6Z,9Z,12Z)); catalysed by Phosphatidylethanolamine N-methyltransferase (PEMT)
5. PE-NMe(20:4(8Z,11Z,14Z,17Z)/18:3(6Z,9Z,12Z)) + S-Adenosylmethionine => S-Adenosylhomocysteine + PE-NMe2(20:4(8Z,11Z,14Z,17Z)/18:3(6Z,9Z,12Z)); catalysed by Phosphatidylethanolamine N-methyltransferase (PEMT); EC 2.1.1.71
6. S-Adenosylmethionine + PE-NMe2(20:4(8Z,11Z,14Z,17Z)/18:3(6Z,9Z,12Z)) => S-Adenosylhomocysteine + PC(20:4(8Z,11Z,14Z,17Z)/18:3(6Z,9Z,12Z)); catalysed by Phosphatidylethanolamine N-methyltransferase (PEMT); EC 2.1.1.71
7. Choline + Adenosine triphosphate => Adenosine diphosphate + Phosphorylcholine; catalysed by Choline kinase alpha (CHKA)
8. Cytidine triphosphate + Phosphorylcholine => CDP-Choline + Pyrophosphate; catalysed by Choline-phosphate cytidylyltransferase A (PCYT1A); EC 2.7.7.15
9. CDP-Choline + DG(20:4(8Z,11Z,14Z,17Z)/18:3(6Z,9Z,12Z)/0:0) => Cytidine monophosphate + Hydrogen Ion + PC(20:4(8Z,11Z,14Z,17Z)/18:3(6Z,9Z,12Z)); catalysed by Choline/ethanolaminephosphotransferase 1 (CEPT1)
10. PS(20:4(8Z,11Z,14Z,17Z)/18:3(6Z,9Z,12Z)) => Carbon dioxide + PE(20:4(8Z,11Z,14Z,17Z)/18:3(6Z,9Z,12Z)); catalysed by Phosphatidylserine decarboxylase proenzyme (PISD)

Proteins:
Phosphatidylethanolamine N-methyltransferase (PEMT, Q9UBM1); Phosphatidylserine decarboxylase proenzyme (PISD, Q9UG56); Ethanolamine-phosphate cytidylyltransferase (PCYT2, Q99447); Choline/ethanolaminephosphotransferase 1 (CEPT1, Q9Y6K0); Choline kinase alpha (CHKA, P35790); Choline-phosphate cytidylyltransferase A (PCYT1A, P49585)

Metabolites:
Adenosine diphosphate; Adenosine triphosphate; CDP-Choline; CDP-Ethanolamine; Carbon dioxide; Choline; Cytidine monophosphate; Cytidine triphosphate; DG(20:4(8Z,11Z,14Z,17Z)/18:3(6Z,9Z,12Z)/0:0); Ethanolamine; Hydrogen Ion; O-Phosphoethanolamine; PC(20:4(8Z,11Z,14Z,17Z)/18:3(6Z,9Z,12Z)); PE(20:4(8Z,11Z,14Z,17Z)/18:3(6Z,9Z,12Z)); PE-NMe(20:4(8Z,11Z,14Z,17Z)/18:3(6Z,9Z,12Z)); PE-NMe2(20:4(8Z,11Z,14Z,17Z)/18:3(6Z,9Z,12Z)); PS(20:4(8Z,11Z,14Z,17Z)/18:3(6Z,9Z,12Z)); Phosphorylcholine; Pyrophosphate; S-Adenosylhomocysteine; S-Adenosylmethionine

References:
PMID 19915674, PMID 22791820, PMID 10893425, PMID 24387990, PMID 24387991, PMID 7918629, PMID 9083101, PMID 14702039